AGORA 1.03 Aeromonas veronii B565: Pentose and glucuronate interconversions
Organism: Aeromonas veronii B565
7 reactions and 9 genes.

1. arabinose-5-phosphate isomerase, EC 5.3.1.13
   D-ribulose 5-phosphate(2-) ⇌ D-Arabinose 5-phosphate  (cytosol)
   Genes: g.3886.peg.2448 or g.3886.peg.1027

2. L-arabinose isomerase, EC 5.3.1.4, 5.3.1.5
   L-arabinose ⇌ L-Ribulose  (cytosol)
   Genes: g.3886.peg.933

3. 2-dehydro-3-deoxygluconokinase, EC 2.7.1.178, 2.7.1.45
   2-Dehydro-3-deoxy-D-gluconate + ATP → 2-Dehydro-3-deoxy-D-gluconate 6-phosphate + ADP + H+  (cytosol)
   Genes: 998088.4.peg.2127

4. D ribose aldose ketose isomerase
   D-ribose ⇌ D-ribulose  (cytosol)
   Genes: g.3886.peg.2686

5. L-ribulose-5-phosphate 3-epimerase
   L-Ribulose 5-phosphate ⇌ L-Xylulose 5-phosphate  (cytosol)
   Genes: 998088.4.peg.991

6. UDPglucoseNAD+ oxidoreductase
   H2O + 2 NAD+ + UDPglucose ⇌ 3 H+ + 2 NADH + UDP-D-glucuronate  (cytosol)
   Genes: g.3886.peg.601 or g.3886.peg.2942

7. xylose isomerase, EC 5.3.1.5
   aldehydo-D-xylose ⇌ D-xylulose  (cytosol)
   Genes: g.3886.peg.3858

Genes: g.3886.peg.2448, g.3886.peg.1027, g.3886.peg.933, 998088.4.peg.2127, g.3886.peg.2686, 998088.4.peg.991, g.3886.peg.601, g.3886.peg.2942, g.3886.peg.3858